# Cardiolipin Biosynthesis CL(14:0/i-14:0/a-15:0/i-22:0) (PW204818)

Organism: Homo sapiens
Category: Metabolic

## Reactions among these elements
1. Dihydroxyacetone phosphate + NADH => Glycerol 3-phosphate + NAD; catalyst: Glycerol-3-phosphate dehydrogenase [NAD(+)], cytoplasmic (GPD1)
2. Tetradecanoyl-CoA  + Glycerol 3-phosphate => Coenzyme A + LysoPA(14:0/0:0); catalyst: Glycerol-3-phosphate acyltransferase (GPAM), glycerol-3-phosphate acyltransferase

## Proteins
Glycerol-3-phosphate dehydrogenase [NAD(+)], cytoplasmic (GPD1, P21695); 1-Acyl-sn-glycerol-3-phosphate acyltransferase epsilon (AGPAT5, Q9NUQ2); Phosphatidate cytidylyltransferase 2 (CDS2, O95674); CDP-diacylglycerol--glycerol-3-phosphate 3-phosphatidyltransferase, mitochondrial (PGS1, Q32NB8); Phosphatidylglycerophosphatase and protein-tyrosine phosphatase 1 (PTPMT1, Q8WUK0); Cardiolipin synthase (CRLS1, Q9UJA2); Glycerol-3-phosphate acyltransferase

## Genes in the diagram
GPAM

## Metabolites
CDP-DG(a-15:0/i-22:0); Coenzyme A; Cytidine monophosphate; Cytidine triphosphate; Dihydroxyacetone phosphate; Glycerol 3-phosphate; Hydrogen Ion; Isotetradecanoyl-CoA; LysoPA(14:0/0:0); NAD; NADH; PG(16:0/16:0); Phosphate; Pyrophosphate; Tetradecanoyl-CoA ; Water

## Summary
Cardiolipin (CL) is an important component of the inner mitochondrial membrane where it constitutes about 20% of the total lipid composition. It is essential for the optimal function of numerous enzymes that are involved in mitochondrial energy metabolism (Wikipedia). Cardiolipin biosynthesis occurs mainly in the mitochondria, but there also exists an alternative synthesis route for CDP-diacylglycerol that takes place in the endoplasmic reticulum. This second route may supplement this pathway. All membrane-localized enzymes are coloured dark green in the image. First, dihydroxyacetone phosphate (or glycerone phosphate) from glycolysis is used by the cytosolic enzyme glycerol-3-phosphate dehydrogenase [NAD(+)] to synthesize sn-glycerol 3-phosphate. Second, the mitochondrial outer membrane enzyme glycerol-3-phosphate acyltransferase esterifies an acyl-group to the sn-1 position of sn-glycerol 3-phosphate to form 1-acyl-sn-glycerol 3-phosphate (lysophosphatidic acid or LPA). Third, the enzyme 1-acyl-sn-glycerol-3-phosphate acyltransferase converts LPA into phosphatidic acid (PA or 1,2-diacyl-sn-glycerol 3-phosphate) by esterifying an acyl-group to the sn-2 position of the glycerol backbone. PA is then transferred to the inner mitochondrial membrane to continue cardiolipin synthesis. Fourth, magnesium-dependent phosphatidate cytidylyltransferase catalyzes the conversion of PA into CDP-diacylglycerol. Fifth, CDP-diacylglycerol--glycerol-3-phosphate 3-phosphatidyltransferase synthesizes phosphatidylglycerophosphate (PGP). Sixth, phosphatidylglycerophosphatase and protein-tyrosine phosphatase dephosphorylates PGP to form phosphatidylglycerol (PG). Last, cardiolipin synthase catalyzes the synthesis of cardiolipin by transferring a phosphatidyl group from a second CDP-diacylglycerol to PG. It requires a divalent metal cation cofactor.

## References
PMID 16678169, PMID 21173190, PMID 22409430, PMID 18238778, PMID 16460752